One subsystem of filtered-Reactions.tbl (DriesClose/Validation-PaRMMoSaHN), a genome-scale metabolic model of an organism or community that the file does not name: 19 reactions and 5 genes.

1. Succinyl-CoA:L-homoserine O-succinyltransferase, EC 2.3.1.46
   Succinyl-CoA + L-Homoserine => CoA + O-Succinyl-L-homoserine  (cytosol)
   Genes: MAHDIM_11170

2. O-Succinyl-L-homoserine succinate-lyase (adding cysteine), EC 2.5.1.48
   H+ + Cystathionine + Succinate <=> L-Cysteine + O-Succinyl-L-homoserine  (cytosol)
   Genes: MAHDIM_00730 or MAHDIM_04655 or MAHDIM_11165

3. L-Cysteine hydrogen-sulfide-lyase (deaminating; pyruvate-forming), EC 4.4.1.1, 4.2.1.15
   H2O + L-Cysteine => H+ + Pyruvate + NH3 + H2S  (cytosol)
   Genes: MAHDIM_00730 or MAHDIM_04655 or MAHDIM_11165

4. L-Cystine L-Cysteine-lyase (deaminating), EC 4.4.1.1, 4.2.1.15
   H2O + L-Cystine <=> Pyruvate + NH3 + Thiocysteine  (cytosol)
   Genes: MAHDIM_00730 or MAHDIM_04655 or MAHDIM_11165

5. O4-succinyl-L-homoserine:hydrogen sulfide S-(3-amino-3-carboxypropyl)transferase, EC 2.5.1.48
   H2S + O-Succinyl-L-homoserine <=> Homocysteine + Succinate  (cytosol)
   Genes: MAHDIM_00730 or MAHDIM_04655 or MAHDIM_11165

6. O4-succinyl-L-homoserine:L-selenocysteine Se-(3-amino-3-carboxypropyl)transferase, EC 2.5.1.48
   Selenocysteine + O-Succinylhomoserine <=> H+ + Succinate + Selenocystathionine  (cytosol)
   Genes: MAHDIM_00730 or MAHDIM_04655 or MAHDIM_11165

7. O-Succinyl-L-homoserine succinate-lyase (adding cysteine), EC 2.5.1.48
   L-Cysteine + O-Succinyl-L-homoserine <=> H+ + Succinate + (2R)-2-azaniumyl-4-{[(2R)-2-azaniumyl-2-carboxylatoethyl]sulfanyl}butanoate  (cytosol)
   Genes: MAHDIM_00730 or MAHDIM_04655 or MAHDIM_11165

8. L-cystathionine L-homocysteine-lyase (deaminating; pyruvate-forming), EC 4.4.1.13, 4.4.1.6, 4.4.1.8
   H2O + (2R)-2-azaniumyl-4-{[(2R)-2-azaniumyl-2-carboxylatoethyl]sulfanyl}butanoate => Pyruvate + NH3 + Homocysteine  (cytosol)
   Genes: MAHDIM_00730 or MAHDIM_04655

9. 5-Methyltetrahydropteroyltri-L-glutamate:L-homocysteine S-methyltransferase, EC 2.1.1.14
   Homocysteine + 5-Methyltetrahydropteroyltri-L-glutamate => L-Methionine + Tetrahydropteroyltri-L-glutamate  (cytosol)
   Genes: MAHDIM_07165

10. 5-methyltetrahydropteroyltri-L-glutamate:L-selenohomocysteine Se-methyltransferase, EC 2.1.1.14
   5-Methyltetrahydropteroyltri-L-glutamate + Selenohomocysteine <=> Tetrahydropteroyltri-L-glutamate + Selenomethionine  (cytosol)
   Genes: MAHDIM_07165

11. Selenocystathionine L-homocysteine-lyase (deaminating), EC 4.4.1.13, 4.4.1.6, 4.4.1.8
   H2O + Selenocystathionine => Pyruvate + NH3 + Selenohomocysteine  (cytosol)
   Genes: MAHDIM_00730 or MAHDIM_04655

12. O-Acetylhomoserine succinate-lyase (adding cysteine), EC 2.5.1.48
   Selenocysteine + O-Acetylhomoserine <=> H+ + Acetate + Selenocystathionine  (cytosol)
   Genes: MAHDIM_00730 or MAHDIM_04655 or MAHDIM_11165

13. O-Acetyl-L-homoserine succinate-lyase (adding cysteine), EC 2.5.1.48
   O-Acetyl-L-homoserine + L-Cysteine <=> H+ + Acetate + Cystathionine  (cytosol)
   Genes: MAHDIM_00730 or MAHDIM_04655 or MAHDIM_11165

14. Cystathionine L-homocysteine-lyase (deaminating), EC 4.4.1.13, 4.4.1.6, 4.4.1.8
   H2O + Cystathionine => Pyruvate + NH3 + Homocysteine  (cytosol)
   Genes: MAHDIM_00730 or MAHDIM_04655

15. O-phosphorylhomoserine:selenocysteine Se-(3-amino-3-carboxypropyl)transferase, EC 2.5.1.48
   Selenocysteine + O-Phosphorylhomoserine <=> Phosphate + H+ + Selenocystathionine  (cytosol)
   Genes: MAHDIM_00730 or MAHDIM_04655 or MAHDIM_11165

16. O-succinylhomoserine lyase (methanethiol), EC 2.5.1.48
   MTTL + O-Succinyl-L-homoserine => H+ + L-Methionine + Succinate  (cytosol)
   Genes: MAHDIM_00730 or MAHDIM_04655 or MAHDIM_11165

17. S-Alkyl-L-cysteine alkylthiol-lyase (deaminating), EC 4.4.1.13, 4.4.1.6, 4.4.1.8
   H2O + H+ + S-Alkyl-L-cysteine => Pyruvate + NH3 + Alkyl thiol  (cytosol)
   Genes: MAHDIM_00730 or MAHDIM_04655

18. RS-CH2-CH(NH3+)COO- thiol-lyase (deaminating), EC 4.4.1.13, 4.4.1.6, 4.4.1.8
   H2O + H+ + S-Aryl-L-cysteine => Pyruvate + NH3 + RSH  (cytosol)
   Genes: MAHDIM_00730 or MAHDIM_04655

19. O-phosphorylhomoserine:selenocysteine Se-(3-amino-3-carboxypropyl)transferase, EC 2.5.1.48
   O-Phospho-L-homoserine + Selenocysteine => Phosphate + Selenocystathionine  (cytosol)
   Genes: MAHDIM_00730 or MAHDIM_04655 or MAHDIM_11165

Subsystem: L-methionine biosynthesis I